Pp12_14_07_ (auz107/DS_Lab): genome-scale metabolic model of Pseudomonas putida KT2440
File iJN746.xml in the GitHub repository auz107/DS_Lab.

The model has 1060 reactions, 1020 metabolites and 760 genes. Metabolites by compartment: cytoplasm 697, extracellular 198, periplasm 125.

Subsystems (reactions, genes):
- Transport: 133, 95
- Reactions with no subsystem: 128, 25
- Glycerophospholipid Metabolism: 62, 14
- Fatty Acid Biosynthesis: 58, 12
- Purine Metabolism: 52, 32
- Fatty Acid Metabolism: 36, 12
- Porphyrin and Chlorophyll Metabolism: 34, 32
- Pyrimidine Metabolism: 34, 23
- B-Ketoadipate pathway: 32, 36
- Toluene Pathway: 32, 16
- PHAs Metabolism: 27, 5
- Arginine and Proline Metabolism: 26, 38
- Glycine, Serine and threonine metabolism: 25, 42
- Glycolysis: 22, 26
- Lysine Metabolism: 21, 24
- Phenylalanine Tyrosine Tryptophan Biosynthesis: 20, 24
- Valine, leucine and isoleucine degradation: 18, 9
- Glutamate Metabolism: 18, 22
- TCA Cycle: 17, 22
- Methionine Metabolism: 16, 14
- Histidine Metabolism: 15, 16
- Pantothenate and CoA Biosynthesis: 13, 14
- Sulfur Metabolism: 13, 12
- Lysine Biosynthesis: 13, 13
- Valine, Leucine, and Isoleucine Metabolism: 12, 11
- Urea cycle/amino group metabolism: 11, 14
- Folate Biosynthesis: 11, 10
- Steroid biosynthesis: 10, 9
- Gluconeogenesis: 9, 11
- Riboflavin Metabolism: 9, 9
- Oxidative Phosphorylation: 9, 45
- Vitamin B6 Metabolism: 8, 8
- Nicotinic acid pathway: 8, 9
- Alanine and Aspartate Metabolism: 8, 7
- Nicotinate and Nicotinamide: 8, 8
- Homogentisate Pathway: 7, 8
- Peptidoglycan Biosynthesis: 7, 7
- Pentose Phosphate Pathway: 7, 6
- Exchange and demand reactions: 6, 0
- Propanoate Metabolism: 6, 5
- One Carbon pool by folate: 6, 8
- Phenylacetyl-CoA pathway: 6, 13
- Gallic acid Metabolism: 6, 6
- Ribose Metabolism: 6, 8
- Cysteine Metabolism: 5, 4
- Aminosugar Metabolism: 5, 4
- Nitrogen Metabolism: 4, 7
- Glycolate metabolism: 4, 6
- Synthesis and degradation of Ketones Bodies: 3, 4
- Thiamine Metabolism: 2, 2
- Methane Metabolism: 2, 8
- Fructose Metabolism: 2, 3
- Pyruvate Met: 2, 2
- Other: 1, 3
- Purine metabolism: 1, 1
- Glutathione Metabolism: 1, 3
- others: 1, 2
- Glycine and Serine Metabolism: 1, 1
- Glutamate metabolism: 1, 1

Biomass reaction BiomassKT_TEMP2 (based on Ecoli, arbitrary values for lipids, heme and peptidoglycan.): 0.05 5-Methyltetrahydrofolate [cytoplasm] + 5e-05 Acetyl-CoA [cytoplasm] + 0.488 L-Alanine [cytoplasm] + 0.001 AMP [cytoplasm] + 0.281 L-Arginine [cytoplasm] + 0.229 L-Asparagine [cytoplasm] + 0.229 L-Aspartate [cytoplasm] + 45.7318 ATP [cytoplasm] + 6e-06 Coenzyme A [cytoplasm] + 0.0005 cyclopropane phosphatidylethanolamine (dihexadec-9,10-cyclo-anoyl, n-C16:0 cyclo) [cytoplasm] + 0.0005 cyclopropane phosphatidylethanolamine (dioctadec-11,12-cyclo-anoyl, n-C18:0 cyclo) [cytoplasm] + 0.0005 cyclopropane phosphatidylglycerol (dihexadec-9,10-cyclo-anoyl, n-C16:0 cyclo) [cytoplasm] + 0.0005 cyclopropane phosphatidylglycerol (dioctadec-11,12-cyclo-anoyl, n-C18:0 cyclo) [cytoplasm] + 0.126 CTP [cytoplasm] + 0.087 L-Cysteine [cytoplasm] + 0.0247 dATP [cytoplasm] + 0.0254 dCTP [cytoplasm] + 0.0254 dGTP [cytoplasm] + 0.0247 dTTP [cytoplasm] + 1e-05 Flavin adenine dinucleotide oxidized [cytoplasm] + 0.25 L-Glutamine [cytoplasm] + 0.25 L-Glutamate [cytoplasm] + 0.582 Glycine [cytoplasm] + 0.203 GTP [cytoplasm] + 45.5608 H2O [cytoplasm] + 0.0005 Heme O [cytoplasm] + 0.09 L-Histidine [cytoplasm] + 0.276 L-Isoleucine [cytoplasm] + 0.428 L-Leucine [cytoplasm] + 0.326 L-Lysine [cytoplasm] + 0.146 L-Methionine [cytoplasm] + 0.00215 Nicotinamide adenine dinucleotide [cytoplasm] + 5e-05 Nicotinamide adenine dinucleotide - reduced [cytoplasm] + 0.00013 Nicotinamide adenine dinucleotide phosphate [cytoplasm] + 0.0004 Nicotinamide adenine dinucleotide phosphate - reduced [cytoplasm] + 0.028 Peptidoglycan subunit of P.putida KT2440 [cytoplasm] + 0.0005 Phosphatidylglycerol (didodecanoyl, n-C12:0) [cytoplasm] + 0.0005 Phosphatidylglycerol (dihexadecanoyl, n-C16:0) [cytoplasm] + 0.0005 Phosphatidylglycerol (dioctadecanoyl, n-C18:0) [cytoplasm] + 0.176 L-Phenylalanine [cytoplasm] + 0.21 L-Proline [cytoplasm] + 0.035 Putrescine [cytoplasm] + 0.205 L-Serine [cytoplasm] + 0.0005 Siroheme [cytoplasm] + 3e-06 Succinyl-CoA [cytoplasm] + 0.241 L-Threonine [cytoplasm] + 0.054 L-Tryptophan [cytoplasm] + 0.131 L-Tyrosine [cytoplasm] + 0.003 UDPglucose [cytoplasm] + 0.136 UTP [cytoplasm] + 0.402 L-Valine [cytoplasm] + 0.0005 cardiolipin (tetradodecanoyl, n-C12:0) [periplasm] + 0.0005 cardiolipin (tetrahexadecanoyl, n-C16:0) [periplasm] + 0.0005 cardiolipin (tetrahexadec-9-enoyl, n-C16:1) [periplasm] + 0.0005 cardiolipin (tetraoctadecanoyl, n-C18:0) [periplasm] + 0.0005 cardiolipin (tetraoctadec-11-enoyl, n-C18:1) [periplasm] + 0.0005 phosphatidylethanolamine (didodecanoyl, n-C12:0) [periplasm] + 0.0005 phosphatidylethanolamine (dihexadecanoyl, n-C16:0) [periplasm] + 0.0005 phosphatidylethanolamine (dihexadec-9enoyl, n-C16:1) [periplasm] + 0.0005 phosphatidylethanolamine (dioctadecanoyl, n-C18:0) [periplasm] + 0.0005 phosphatidylethanolamine (dioctadec-11-enoyl, n-C18:1) [periplasm] => 45.5608 ADP [cytoplasm] + 45.5603 H+ [cytoplasm] + 45.5628 Phosphate [cytoplasm] + 0.7302 Diphosphate [cytoplasm]